Other Amino Acid Metabolism in Caulobacter crescentus NA1000
Subsystem of EMBL GEMs Caulobacter crescentus NA1000, a genome-scale metabolic model of Caulobacter crescentus NA1000. It holds 3 reactions and 4 genes.
The model file names no subsystems; reactions are grouped by the subsystem or pathway that their identifiers have in BiGG, VMH, KEGG or MetaCyc, so a group may be only a fragment of its pathway.

reaction | equation | compartment | EC | gene rule | PMID
CHOLD: Choline dehydrogenase | Choline + NAD+ => Betaine aldehyde + H+ + NADH | cytosol | 1.1.1.1 | CCNA_01337 or CCNA_02725 | -
DALAOX: D amino acid oxidase | D-Alanine + H2O + O2 => Hydrogen peroxide + Ammonium + Pyruvate | cytosol | 1.4.3.3 | CCNA_02414 | -
GTMLT: G glutamyltransferase | L-Alanine + Reduced glutathione => Cys-Gly + 5 L Glutamyl L alanine | cytosol | 2.3.2.2 | CCNA_00103 | -

Genes: CCNA_01337, CCNA_02725, CCNA_02414, CCNA_00103